Path2Models BMID000000140774: Fatty acid degradation
Organism: Enterobacter cloacae subsp. cloacae (strain ATCC 13047 / DSM 30054 / NBRC 13535 / NCDC 279-56)
35 reactions and 16 genes.
The model assigns no subsystems; reactions are grouped by the KEGG pathway of their KEGG reaction, so a group may be only a fragment of its pathway. Arrows are two-way because the pipeline did not curate directions.

1. Palmitoyl-CoA:oxygen 2-oxidoreductase (MNXR54966_i), EC 1.3.3.6, 1.3.8.7, 1.3.8.8, 1.3.8.9, 1.3.99.-, 1.3.99.13, 1.3.99.3
   H(+) + palmitoyl-CoA + FAD ⇌ H(+) + FADH2 + (E)-hexadec-2-enoyl-CoA  (intracellular)
   Genes: ECL_01053

2. (S)-3-Hydroxyhexadecanoyl-CoA hydro-lyase (MNXR1871_i), EC 4.2.1.17, 4.2.1.74
   H2O + (E)-hexadec-2-enoyl-CoA ⇌ (S)-3-hydroxypalmitoyl-CoA  (intracellular)
   Genes: ECL_02148 or ECL_03682 or ECL_04951

3. (S)-3-Hydroxyhexadecanoyl-CoA:NAD+ oxidoreductase (MNXR2906_i), EC 1.1.1.211, 1.1.1.35
   H(+) + NADH(2-) + 3-oxopalmitoyl-CoA(4-) ⇌ NAD(+) + (S)-3-hydroxypalmitoyl-CoA  (intracellular)
   Genes: ECL_03682 or ECL_04951

4. (S)-3-Hydroxybutanoyl-CoA:NAD+ oxidoreductase (MNXR2899_i), EC 1.1.1.157, 1.1.1.211, 1.1.1.35
   H(+) + NADH(2-) + acetoacetyl-CoA(4-) ⇌ (S)-3-hydroxybutanoyl-CoA(4-) + NAD(+)  (intracellular)
   Genes: ECL_03682 or ECL_04951 or ECL_02146

5. (S)-3-Hydroxybutanoyl-CoA hydro-lyase (MNXR1863_i), EC 4.2.1.-, 4.2.1.116, 4.2.1.17, 4.2.1.55
   H2O + crotonoyl-CoA(4-) ⇌ (S)-3-hydroxybutanoyl-CoA(4-)  (intracellular)
   Genes: ECL_02148 or ECL_03682 or ECL_04951

6. (S)-3-Hydroxybutanoyl-CoA 3-epimerase (MNXR6494_i), EC 5.1.2.3
   (R)-3-hydroxybutanoyl-CoA(4-) ⇌ (S)-3-hydroxybutanoyl-CoA(4-)  (intracellular)
   Genes: ECL_03682 or ECL_04951

7. (S)-hydroxyhexanoyl-CoA:NAD+ oxidoreductase (MNXR2901_i), EC 1.1.1.211, 1.1.1.35
   H(+) + NADH(2-) + 3-oxohexanoyl-CoA ⇌ (S)-3-hydroxyhexanoyl-CoA + NAD(+)  (intracellular)
   Genes: ECL_03682 or ECL_04951

8. (S)-Hydroxyhexanoyl-CoA hydro-lyase (MNXR1866_i), EC 4.2.1.-, 4.2.1.17, 4.2.1.74
   H2O + trans-hex-2-enoyl-CoA ⇌ (S)-3-hydroxyhexanoyl-CoA  (intracellular)
   Genes: ECL_02148 or ECL_03682 or ECL_04951

9. (S)-hydroxyoctanoyl-CoA:NAD+ oxidoreductase (MNXR2902_i), EC 1.1.1.211, 1.1.1.35
   H(+) + NADH(2-) + 3-oxooctanoyl-CoA ⇌ (S)-3-hydroxyoctanoyl-CoA + NAD(+)  (intracellular)
   Genes: ECL_03682 or ECL_04951

10. (S)-Hydroxyoctanoyl-CoA hydro-lyase (MNXR1867_i), EC 4.2.1.17, 4.2.1.74
   H2O + trans-oct-2-enoyl-CoA ⇌ (S)-3-hydroxyoctanoyl-CoA  (intracellular)
   Genes: ECL_02148 or ECL_03682 or ECL_04951

11. (S)-hydroxydecanoyl-CoA:NAD+ oxidoreductase (MNXR2903_i), EC 1.1.1.211, 1.1.1.35
   H(+) + NADH(2-) + 3-oxodecanoyl-CoA ⇌ (S)-3-hydroxydecanoyl-CoA + NAD(+)  (intracellular)
   Genes: ECL_03682 or ECL_04951

12. (S)-Hydroxydecanoyl-CoA hydro-lyase (MNXR1868_i), EC 4.2.1.17, 4.2.1.74
   H2O + trans-dec-2-enoyl-CoA ⇌ (S)-3-hydroxydecanoyl-CoA  (intracellular)
   Genes: ECL_02148 or ECL_03682 or ECL_04951

13. (S)-3-hydroxydodecanoyl-CoA:NAD+ oxidoreductase (MNXR2904_i), EC 1.1.1.211, 1.1.1.35
   H(+) + NADH(2-) + 3-oxolauroyl-CoA ⇌ (S)-3-hydroxylauroyl-CoA + NAD(+)  (intracellular)
   Genes: ECL_03682 or ECL_04951

14. (S)-3-Hydroxydodecanoyl-CoA hydro-lyase (MNXR1869_i), EC 4.2.1.17, 4.2.1.74
   H2O + trans-dodec-2-enoyl-CoA(4-) ⇌ (S)-3-hydroxylauroyl-CoA  (intracellular)
   Genes: ECL_02148 or ECL_03682 or ECL_04951

15. primary_alcohol:NAD+ oxidoreductase (MNXR5765_i), EC 1.1.1.1, 1.1.1.71
   H(+) + NADH(2-) + aldehyde ⇌ NAD(+) + a primary alcohol  (intracellular)
   Genes: ECL_01635 or ECL_01908 or ECL_02059

16. (S)-3-Hydroxytetradecanoyl-CoA:NAD+ oxidoreductase (MNXR2905_i), EC 1.1.1.211, 1.1.1.35
   H(+) + NADH(2-) + 3-oxotetradecanoyl-CoA ⇌ (S)-3-hydroxytetradecanoyl-CoA + NAD(+)  (intracellular)
   Genes: ECL_03682 or ECL_04951

17. (S)-3-Hydroxytetradecanoyl-CoA hydro-lyase (MNXR1870_i), EC 4.2.1.17, 4.2.1.74
   H2O + trans-tetradec-2-enoyl-CoA ⇌ (S)-3-hydroxytetradecanoyl-CoA  (intracellular)
   Genes: ECL_02148 or ECL_03682 or ECL_04951

18. Aldehyde:NAD+ oxidoreductase (MNXR5569_i), EC 1.2.1.3, 1.2.1.5
   H2O + aldehyde + NAD(+) ⇌ 2 H(+) + NADH(2-) + fatty acid anion  (intracellular)
   Genes: ECL_00728

19. rubredoxin:NAD+ oxidoreductase (MNXR20782_i), EC 1.18.1.1, 1.18.1.3, 1.18.1.4
   H(+) + 2 a reduced rubredoxin + NAD(+) ⇌ NADH(2-) + 2 an oxidized rubredoxin  (intracellular)
   Genes: ECL_04260

20. Decanoyl-CoA:(acceptor) 2,3-oxidoreductase (MNXR54963_i), EC 1.3.3.6, 1.3.8.7, 1.3.8.8, 1.3.99.-, 1.3.99.13, 1.3.99.3
   H(+) + FADH2 + trans-dec-2-enoyl-CoA ⇌ H(+) + decanoyl-CoA + FAD  (intracellular)
   Genes: ECL_01053

21. Decanoyl-CoA:acetyl-CoA C-acyltransferase (MNXR346_i), EC 2.3.1.155, 2.3.1.16, 2.3.1.9
   CoA + 3-oxolauroyl-CoA ⇌ acetyl-CoA(4-) + decanoyl-CoA  (intracellular)
   Genes: ECL_03683 or ECL_04952

22. butanoyl-CoA:acetyl-CoA C-butanoyltransferase (MNXR343_i), EC 2.3.1.155, 2.3.1.16, 2.3.1.9
   CoA + 3-oxohexanoyl-CoA ⇌ acetyl-CoA(4-) + butanoyl-CoA  (intracellular)
   Genes: ECL_02404 or ECL_04179 or ECL_03683 or ECL_04952

23. Hexanoyl-CoA:acetyl-CoA C-acyltransferase (MNXR344_i), EC 2.3.1.155, 2.3.1.16, 2.3.1.9
   CoA + 3-oxooctanoyl-CoA ⇌ acetyl-CoA(4-) + hexanoyl-CoA  (intracellular)
   Genes: ECL_03683 or ECL_04952

24. Octanoyl-CoA:acetyl-CoA C-acyltransferase (MNXR345_i), EC 2.3.1.155, 2.3.1.16, 2.3.1.9
   CoA + 3-oxodecanoyl-CoA ⇌ acetyl-CoA(4-) + octanoyl-CoA(4-)  (intracellular)
   Genes: ECL_03683 or ECL_04952

25. Lauroyl-CoA:acetyl-CoA C-acyltransferase (MNXR347_i), EC 2.3.1.155, 2.3.1.16, 2.3.1.9
   CoA + 3-oxotetradecanoyl-CoA ⇌ acetyl-CoA(4-) + lauroyl-CoA(4-)  (intracellular)
   Genes: ECL_03683 or ECL_04952

26. myristoyl-CoA:acetylCoA C-myristoyltransferase (MNXR348_i), EC 2.3.1.155, 2.3.1.16, 2.3.1.9
   CoA + 3-oxopalmitoyl-CoA(4-) ⇌ acetyl-CoA(4-) + myristoyl-CoA(4-)  (intracellular)
   Genes: ECL_03683 or ECL_04952

27. Acetyl-CoA:acetyl-CoA C-acetyltransferase (MNXR341_i), EC 2.3.1.16, 2.3.1.9
   CoA + acetoacetyl-CoA(4-) ⇌ 2 acetyl-CoA(4-)  (intracellular)
   Genes: ECL_02404 or ECL_04179

28. Tetradecanoyl-CoA:(acceptor) 2,3-oxidoreductase (MNXR54965_i), EC 1.3.3.6, 1.3.8.7, 1.3.8.8, 1.3.8.9, 1.3.99.-, 1.3.99.13, 1.3.99.3
   H(+) + myristoyl-CoA(4-) + FAD ⇌ H(+) + FADH2 + trans-tetradec-2-enoyl-CoA  (intracellular)
   Genes: ECL_01053

29. Lauroyl-CoA:(acceptor) 2,3-oxidoreductase (MNXR54964_i), EC 1.3.3.6, 1.3.8.7, 1.3.8.8, 1.3.99.-, 1.3.99.13, 1.3.99.3
   H(+) + lauroyl-CoA(4-) + FAD ⇌ H(+) + FADH2 + trans-dodec-2-enoyl-CoA(4-)  (intracellular)
   Genes: ECL_01053

30. Octanoyl-CoA:oxygen 2-oxidoreductase (MNXR54962_i), EC 1.3.3.6, 1.3.8.7, 1.3.8.8, 1.3.99.-, 1.3.99.13, 1.3.99.3
   H(+) + octanoyl-CoA(4-) + FAD ⇌ H(+) + FADH2 + trans-oct-2-enoyl-CoA  (intracellular)
   Genes: ECL_01053

31. Hexanoyl-CoA:(acceptor) 2,3-oxidoreductase (MNXR54961_i), EC 1.3.3.6, 1.3.8.1, 1.3.8.7, 1.3.8.8, 1.3.99.-, 1.3.99.13, 1.3.99.2, 1.3.99.3
   H(+) + FADH2 + trans-hex-2-enoyl-CoA ⇌ H(+) + hexanoyl-CoA + FAD  (intracellular)
   Genes: ECL_01053

32. Butanoyl-CoA:oxygen 2-oxidoreductase (MNXR54960_i), EC 1.3.3.6, 1.3.8.1, 1.3.8.7, 1.3.99.-, 1.3.99.2, 1.3.99.3
   H(+) + crotonoyl-CoA(4-) + FADH2 ⇌ H(+) + butanoyl-CoA + FAD  (intracellular)
   Genes: ECL_01053

33. Long-chain-fatty-acid:[acyl-carrier-protein] ligase (AMP-forming) (MNXR59248_i), EC 6.2.1.20
   ATP + oleate + holo-[acyl-carrier protein] ⇌ diphosphate(3-) + AMP + acyl-[acyl-carrier protein]  (intracellular)
   Genes: ECL_04157

34. Palmitate:CoA ligase (AMP-forming) (MNXR2003_i), EC 6.2.1.12, 6.2.1.3
   diphosphate(3-) + AMP + palmitoyl-CoA ⇌ palmitate + CoA + ATP  (intracellular)
   Genes: ECL_01498

35. cis,cis-3,6-Dodecadienoyl-CoA delta3-cis-delta2-trans-isomerase (MNXR41664_i), EC 5.3.3.8
   trans,cis-Lauro-2,6-dienoyl-CoA ⇌ cis,cis-3,6-Dodecadienoyl-CoA  (intracellular)
   Genes: ECL_03682 or ECL_04951